model (kiaradamiani/carness2sbml): genome-scale metabolic model of an organism or community that the file does not name
File ExportFile.sbml in the GitHub repository kiaradamiani/carness2sbml.

The model has 2482 reactions, 1471 metabolites and 0 genes. Metabolites by compartment: compartment V1 1471.

Subsystems (reactions, genes):
- Reactions with no subsystem: 2481, 0
- Exchange and demand reactions: 1, 0